762983.3 (emmamglass/ProbioticsAndWomensHealth): Cyanoamino acid metabolism
Organism: Succinatimonas hippei YIT 12066
3 reactions and 2 genes.
The model file names no subsystems; reactions are grouped by the subsystem or pathway that their identifiers have in BiGG, VMH, KEGG or MetaCyc, so a group may be only a fragment of its pathway.
The model names genes by KEGG entries, such as aci:ACIAD0485. These are probably homologs, not this organism's own genes.

1. (5-Glutamyl)-peptide:amino-acid 5-glutamyltransferase (rxn02791_c), EC 2.3.2.2
   L-3-Cyanoalanine + L-Glutamate ⇌ gamma-Glutamyl-beta-cyanoalanine + H2O  (cytosol)
   Genes: aci:ACIAD0485

2. (R)-Prunasin beta-D-glucohydrolase (rxn15343_c), EC 3.2.1.118
   H2O + (R)-Prunasin ⇌ Mandelonitrile + ALPHA-D-GLUCOSE  (cytosol)
   Genes: now:GBF35_11770

3. amygdalin beta-glucosidase (rxn15387_c), EC 3.2.1.117
   (R)-Prunasin + ALPHA-D-GLUCOSE ⇌ (R)-Amygdalin + H2O  (cytosol)
   Genes: now:GBF35_11770